A KEGG organism pathway
Organism: Azoarcus sp. DN11 (Prokaryotes > Bacteria > Betaproteobacteria > Azoarcus)
Genes are placed on KEGG's reference pathway by orthology. The organism may not use every step.

Reaction sequence 1 (genes listed for only part of it)
1. Phenylacetic acid => Phenylacetyl-CoA. ATP + Phenylacetic acid + CoA <=> AMP + Diphosphate + Phenylacetyl-CoA (R02539, EC 6.2.1.30). Catalysed by phenylacetate-CoA ligase: paaF (CDA09_15470), paaF (CDA09_10510), paaF (CDA09_01690).
2. Phenylacetyl-CoA => 2-(1,2-Epoxy-1,2-dihydrophenyl)acetyl-CoA. Phenylacetyl-CoA + Oxygen + NADPH + H+ <=> 2-(1,2-Epoxy-1,2-dihydrophenyl)acetyl-CoA + H2O + NADP+ (R09838, EC 1.14.13.149). Catalysed by ring-1,2-phenylacetyl-CoA epoxidase subunit PaaA: CDA09_10480, CDA09_01695; ring-1,2-phenylacetyl-CoA epoxidase subunit PaaB: CDA09_10485, CDA09_01700; ring-1,2-phenylacetyl-CoA epoxidase subunit PaaC: paaI (CDA09_10490), paaI (CDA09_01705); ring-1,2-phenylacetyl-CoA epoxidase subunit PaaD: paaJ (CDA09_10495), paaJ (CDA09_01710); ring-1,2-phenylacetyl-CoA epoxidase subunit PaaE: CDA09_10500, CDA09_01715.
3. 2-(1,2-Epoxy-1,2-dihydrophenyl)acetyl-CoA <=> 2-Oxepin-2(3H)-ylideneacetyl-CoA (R09837, EC 5.3.3.18). Catalysed by 2-(1,2-epoxy-1,2-dihydrophenyl)acetyl-CoA isomerase: CDA09_10060, CDA09_20475, CDA09_17005, CDA09_01675.
4. 2-Oxepin-2(3H)-ylideneacetyl-CoA => 3-Oxo-5,6-dehydrosuberyl-CoA semialdehyde. Reaction R09836. No gene is listed for this step.
5. 3-Oxo-5,6-dehydrosuberyl-CoA semialdehyde => 3-Oxo-5,6-dehydrosuberyl-CoA. Reaction R09820. No gene is listed for this step.
6. 3-Oxo-5,6-dehydrosuberyl-CoA => 5-Carboxy-2-pentenoyl-CoA. 3-Oxo-5,6-dehydrosuberyl-CoA + CoA <=> 5-Carboxy-2-pentenoyl-CoA + Acetyl-CoA (R09839, EC 2.3.1.223). Catalysed by 2-(1,2-epoxy-1,2-dihydrophenyl)acetyl-CoA isomerase: CDA09_10060, CDA09_20475, CDA09_17005, CDA09_01675.
7. 5-Carboxy-2-pentenoyl-CoA => (3S)-3-Hydroxyadipyl-CoA. 5-Carboxy-2-pentenoyl-CoA + H2O <=> (3S)-3-Hydroxyadipyl-CoA (R06942, EC 4.2.1.17). Catalysed by enoyl-CoA hydratase: CDA09_04205, CDA09_11795, CDA09_09380.
8. (3S)-3-Hydroxyadipyl-CoA => 3-Oxoadipyl-CoA. (3S)-3-Hydroxyadipyl-CoA + NAD+ <=> 3-Oxoadipyl-CoA + NADH + H+ (R06941, EC 1.1.1.157). Catalysed by 3-hydroxybutyryl-CoA dehydrogenase: paaC (CDA09_01680), CDA09_11800, CDA09_16520, CDA09_16965, CDA09_13605, paaC (CDA09_22665), CDA09_21790.
9. 3-Oxoadipyl-CoA => Succinyl-CoA. Reaction R00829. No gene is listed for this step.

Further reactions
* trans-Cinnamate => cis-3-(3-Carboxyethenyl)-3,5-cyclohexadiene-1,2-diol. trans-Cinnamate + Oxygen + NADH + H+ <=> cis-3-(3-Carboxyethenyl)-3,5-cyclohexadiene-1,2-diol + NAD+ (R06783, EC 1.14.12.19). Catalysed by 3-phenylpropionate/trans-cinnamate dioxygenase ferredoxin reductase component: CDA09_13635; 3-phenylpropionate/trans-cinnamate dioxygenase ferredoxin component: CDA09_14785.
* trans-3-Hydroxycinnamate => trans-2,3-Dihydroxycinnamate. trans-3-Hydroxycinnamate + Oxygen + NADH + H+ <=> trans-2,3-Dihydroxycinnamate + H2O + NAD+ (R06787, EC 1.14.13.127). Catalysed by 3-(3-hydroxy-phenyl)propionate hydroxylase: CDA09_21010, CDA09_08820.
* 3-(3-Hydroxyphenyl)propanoic acid => 3-(2,3-Dihydroxyphenyl)propanoate. 3-(3-Hydroxyphenyl)propanoic acid + Oxygen + NADH + H+ <=> 3-(2,3-Dihydroxyphenyl)propanoate + H2O + NAD+ (R06786, EC 1.14.13.127). Catalysed by 3-(3-hydroxy-phenyl)propionate hydroxylase: CDA09_21010, CDA09_08820.
* Phenylpropanoate => cis-3-(Carboxy-ethyl)-3,5-cyclo-hexadiene-1,2-diol. Phenylpropanoate + Oxygen + NADH + H+ <=> cis-3-(Carboxy-ethyl)-3,5-cyclo-hexadiene-1,2-diol + NAD+ (R06782, EC 1.14.12.19). Catalysed by 3-phenylpropionate/trans-cinnamate dioxygenase ferredoxin reductase component: CDA09_13635; 3-phenylpropionate/trans-cinnamate dioxygenase ferredoxin component: CDA09_14785.
* Phenylacetyl-CoA => Phenylglyoxylyl-CoA. Phenylacetyl-CoA + H2O + 2 Quinone <=> Phenylglyoxylyl-CoA + 2 Hydroquinone (R07222, EC 1.17.5.1). Catalysed by phenylacetyl-CoA:acceptor oxidoreductase accessory protein: CDA09_15515; phenylacetyl-CoA:acceptor oxidoreductase: CDA09_15510; phenylacetyl-CoA:acceptor oxidoreductase 27-kDa subunit: CDA09_15505; phenylacetyl-CoA:acceptor oxidoreductase 26-kDa subunit: CDA09_15500.
* Phenylglyoxylyl-CoA => alpha-Oxo-benzeneacetic acid. Phenylglyoxylyl-CoA + H2O <=> alpha-Oxo-benzeneacetic acid + CoA (R07294, EC 3.1.2.25). Catalysed by phenylacetyl-CoA:acceptor oxidoreductase accessory protein: CDA09_15515; phenylacetyl-CoA:acceptor oxidoreductase: CDA09_15510; phenylacetyl-CoA:acceptor oxidoreductase 27-kDa subunit: CDA09_15505; phenylacetyl-CoA:acceptor oxidoreductase 26-kDa subunit: CDA09_15500.
* alpha-Oxo-benzeneacetic acid => Benzoyl-CoA. alpha-Oxo-benzeneacetic acid + CoA + NAD+ <=> Benzoyl-CoA + CO2 + NADH + H+ (R02450, EC 1.2.1.58). Catalysed by phenylglyoxylate dehydrogenase alpha subunit: CDA09_15485; phenylglyoxylate dehydrogenase beta subunit: CDA09_15475; phenylglyoxylate dehydrogenase gamma subunit: CDA09_15495; phenylglyoxylate dehydrogenase delta subunit: CDA09_15490; phenylglyoxylate dehydrogenase epsilon subunit: CDA09_15480.
* Phenylacetyl-CoA => Phenylacetic acid. Phenylacetyl-CoA + H2O <=> Phenylacetic acid + CoA (R09840, EC 3.1.2.-). Catalysed by acyl-CoA thioesterase: paaD (CDA09_01685).
* Phenylpyruvate <=> L-Phenylalanine. L-Phenylalanine + 2-Oxoglutarate <=> Phenylpyruvate + L-Glutamate (R00694, EC 2.6.1.57, 2.6.1.9). Catalysed by histidinol-phosphate aminotransferase: CDA09_04295; aromatic-amino-acid transaminase: CDA09_04700, CDA09_15350.
* D-Phenylalanine => Phenylpyruvate. D-Phenylalanine + H2O + Quinone <=> Phenylpyruvate + Ammonia + Hydroquinone (R01374, EC 1.4.5.1). Catalysed by D-amino-acid dehydrogenase: CDA09_04655, CDA09_01580.
* Phenylacetaldehyde <=> Phenylacetic acid. Phenylacetaldehyde + NAD+ + H2O <=> Phenylacetic acid + NADH + H+ (R02536, EC 1.2.1.39). Catalysed by phenylacetaldehyde dehydrogenase: CDA09_16055.
* D-Phenylalanine <=> Phenylpyruvate. D-Phenylalanine + 2-Oxoglutarate <=> Phenylpyruvate + D-Glutamate (R01582, EC 2.6.1.21). Catalysed by D-alanine transaminase: CDA09_00605.
* 2-Phenylacetamide => Phenylacetic acid. 2-Phenylacetamide + H2O <=> Phenylacetic acid + Ammonia (R02540, EC 3.5.1.4). Catalysed by amidase: CDA09_09465.

Name of this pathway: Phenylalanine metabolism - Azoarcus sp. DN11
KEGG pathway azd00360
Class: Metabolism > Amino acid metabolism
